# Phosphatidylcholine Biosynthesis PC(18:1(9Z)/24:1(15Z)) (SMP0080633, PW081649)

Organism: Bos taurus
Category: Metabolic
Propagated by homology from PW031112

## Summary
Phosphatidylcholines (PC) are a class of phospholipids that incorporate a phosphocholine headgroup into a diacylglycerol backbone. They are the most abundant phospholipid in eukaryotic cell membranes and has both structural and signalling roles. In eukaryotes, there exist two phosphatidylcholine biosynthesis pathways: the Kennedy pathway and the methylation pathway. The Kennedy pathway begins with the direct phosphorylation of free choline into phosphocholine followed by conversion into CDP-choline and subsequently phosphatidylcholine. It is the major synthesis route in animals. The methylation pathway involves the 3 successive methylations of phosphatidylethanolamine to form phosphatidylcholine. The first reaction of the Kennedy pathway involves the cytosol-localized enzyme choline/ethanolamine kinase catalyzing the conversion of choline into phosphocholine. Second, choline-phosphate cytidylyltransferase, localized to the endoplasmic reticulum membrane, catalyzes the conversion of phosphocholine to CDP-choline. Last, choline/ethanolaminephosphotransferase catalyzes phosphatidylcholine biosynthesis from CDP-choline. It requires either magnesium or manganese ions as cofactors. A parallel Kennedy pathway forms phosphatidylethanolamine from ethanolamine - the only difference being a different enzyme, ethanolamine-phosphate cytidylyltransferase, catalyzing the second step. Phosphatidylethanolamine is also synthesized from phosphatidylserine in the mitochondrial membrane by phosphatidylserine decarboxylase. Phosphatidylethanolamine funnels into the methylation pathway in which phosphatidylethanolamine N-methyltransferase (PEMT) then catalyzes three sequential N-methylation steps to convert phosphatidylethanolamine to phosphatidylcholine. PEMT uses S-adenosyl-L-methionine as a methyl donor.

## Proteins
Phosphatidylethanolamine N-methyltransferase (PEMT, Q7YRH6); Phosphatidylserine decarboxylase proenzyme, mitochondrial (PISD, Q58DH2); Ethanolamine-phosphate cytidylyltransferase (PCYT2, Q5EA75); Choline kinase alpha (CHKA, F1MI39); Ethanolaminephosphotransferase 1 (SELENOI, Q17QM4)

## Metabolites
Adenosine diphosphate; Adenosine triphosphate; CDP-Choline; CDP-Ethanolamine; Carbon dioxide; Choline; Cytidine monophosphate; Cytidine triphosphate; DG(18:1(9Z)/24:1(15Z)/0:0); Ethanolamine; Hydrogen Ion; O-Phosphoethanolamine; PC(18:1(9Z)/24:1(15Z)); PE(18:1(9Z)/24:1(15Z)); PE-NMe(18:1(9Z)/24:1(15Z)); PE-NMe2(18:1(9Z)/24:1(15Z)); PS(18:1(9Z)/24:1(15Z)); Phosphorylcholine; Pyrophosphate; S-Adenosylhomocysteine; S-Adenosylmethionine

## Steps
1. PS(18:1(9Z)/24:1(15Z)) => PE(18:1(9Z)/24:1(15Z)) + Carbon dioxide; enzyme: Phosphatidylserine decarboxylase proenzyme, mitochondrial (PISD)
2. Transport: PE(18:1(9Z)/24:1(15Z)) [Mitochondrial Inner Membrane] => PE(18:1(9Z)/24:1(15Z)) [Mitochondrial membrane]
3. Transport: PE(18:1(9Z)/24:1(15Z)) [Endoplasmic Reticulum Membrane] => PE(18:1(9Z)/24:1(15Z)) [Mitochondrial membrane]
4. PE(18:1(9Z)/24:1(15Z)) + S-Adenosylmethionine => S-Adenosylhomocysteine + PE-NMe(18:1(9Z)/24:1(15Z)); enzyme: Phosphatidylethanolamine N-methyltransferase (PEMT)
5. S-Adenosylmethionine + PE-NMe(18:1(9Z)/24:1(15Z)) => S-Adenosylhomocysteine + PE-NMe2(18:1(9Z)/24:1(15Z)); enzyme: Phosphatidylethanolamine N-methyltransferase (PEMT); EC 2.1.1.71
6. PE-NMe2(18:1(9Z)/24:1(15Z)) + S-Adenosylmethionine => S-Adenosylhomocysteine + PC(18:1(9Z)/24:1(15Z)); enzyme: Phosphatidylethanolamine N-methyltransferase (PEMT); EC 2.1.1.71
7. Transport: PC(18:1(9Z)/24:1(15Z)) [Endoplasmic Reticulum Membrane] => PC(18:1(9Z)/24:1(15Z)) [Mitochondrial membrane]
8. Ethanolamine + Adenosine triphosphate => Adenosine diphosphate + Hydrogen Ion + O-Phosphoethanolamine; enzyme: Choline kinase alpha (CHKA); EC 2.7.1.82
9. Cytidine triphosphate + O-Phosphoethanolamine => CDP-Ethanolamine + Pyrophosphate; enzyme: Ethanolamine-phosphate cytidylyltransferase (PCYT2); EC 2.7.7.14
10. CDP-Ethanolamine + DG(18:1(9Z)/24:1(15Z)/0:0) => Cytidine monophosphate + PE(18:1(9Z)/24:1(15Z)); enzyme: Ethanolaminephosphotransferase 1 (SELENOI)
11. Choline + Adenosine triphosphate => Adenosine diphosphate + Phosphorylcholine; enzyme: Choline kinase alpha (CHKA)
12. Cytidine triphosphate + Phosphorylcholine => CDP-Choline + Pyrophosphate; enzyme: Ethanolamine-phosphate cytidylyltransferase (PCYT2); EC 2.7.7.15
13. CDP-Choline + DG(18:1(9Z)/24:1(15Z)/0:0) => Cytidine monophosphate + Hydrogen Ion + PC(18:1(9Z)/24:1(15Z)); enzyme: Ethanolaminephosphotransferase 1 (SELENOI)